# Cardiolipin Biosynthesis CL(13:0/i-13:0/a-15:0/i-16:0) (SMP0271571)

Organism: Mus musculus
Category: Metabolite Pathway / Metabolic

## Summary
Cardiolipin (CL) is an important component of the inner mitochondrial membrane where it constitutes about 20% of the total lipid composition. It is essential for the optimal function of numerous enzymes that are involved in mitochondrial energy metabolism (Wikipedia). Cardiolipin biosynthesis occurs mainly in the mitochondria, but there also exists an alternative synthesis route for CDP-diacylglycerol that takes place in the endoplasmic reticulum. This second route may supplement this pathway. All membrane-localized enzymes are coloured dark green in the image. First, dihydroxyacetone phosphate (or glycerone phosphate) from glycolysis is used by the cytosolic enzyme glycerol-3-phosphate dehydrogenase [NAD(+)] to synthesize sn-glycerol 3-phosphate. Second, the mitochondrial outer membrane enzyme glycerol-3-phosphate acyltransferase esterifies an acyl-group to the sn-1 position of sn-glycerol 3-phosphate to form 1-acyl-sn-glycerol 3-phosphate (lysophosphatidic acid or LPA). Third, the enzyme 1-acyl-sn-glycerol-3-phosphate acyltransferase converts LPA into phosphatidic acid (PA or 1,2-diacyl-sn-glycerol 3-phosphate) by esterifying an acyl-group to the sn-2 position of the glycerol backbone. PA is then transferred to the inner mitochondrial membrane to continue cardiolipin synthesis. Fourth, magnesium-dependent phosphatidate cytidylyltransferase catalyzes the conversion of PA into CDP-diacylglycerol. Fifth, CDP-diacylglycerol--glycerol-3-phosphate 3-phosphatidyltransferase synthesizes phosphatidylglycerophosphate (PGP). Sixth, phosphatidylglycerophosphatase and protein-tyrosine phosphatase dephosphorylates PGP to form phosphatidylglycerol (PG). Last, cardiolipin synthase catalyzes the synthesis of cardiolipin by transferring a phosphatidyl group from a second CDP-diacylglycerol to PG. It requires a divalent metal cation cofactor.

## References
PMID 3027100, PMID 3755721, PMID 3015943, PMID 1721057, PMID 16682971, PMID 16141072